adenine and adenosine salvage I in an organism or community that the file does not name
Subsystem of Rectum.out.p_ctg.gfa.seq.fa.len.circular.fa.143 (ParkinsonLab/ChickenGIT_modeling), a genome-scale metabolic model of an organism or community that the file does not name. It holds 11 reactions and 2 genes.

reaction | equation | compartment | EC | gene rule | PMID
Adenosine:phosphate alpha-D-ribosyltransferase | Phosphate + Adenosine <=> Ribose 1-phosphate + Adenine | cytosol | 2.4.2.1 | Rectum_out_p_ctg_gfa_seq_fa_len_circular_1139362_1140063 | -
Deoxyadenosine:orthophosphate ribosyltransferase | Phosphate + Deoxyadenosine <=> Adenine + deoxyribose-1-phosphate | cytosol | 2.4.2.1 | Rectum_out_p_ctg_gfa_seq_fa_len_circular_1139362_1140063 | -
Deoxyguanosine:orthophosphate ribosyltransferase | Phosphate + Deoxyguanosine <=> deoxyribose-1-phosphate + Guanine | cytosol | 2.4.2.2, 2.4.2.4 | Rectum_out_p_ctg_gfa_seq_fa_len_circular_1139362_1140063 or Rectum_out_p_ctg_gfa_seq_fa_len_circular_237673_238911 | -
guanosine:phosphate alpha-D-ribosyltransferase | Phosphate + Guanosine <=> Ribose 1-phosphate + Guanine | cytosol | 2.4.2.1 | Rectum_out_p_ctg_gfa_seq_fa_len_circular_1139362_1140063 | -
inosine:phosphate alpha-D-ribosyltransferase | Phosphate + Inosine <=> Ribose 1-phosphate + HYXN | cytosol | 2.4.2.1 | Rectum_out_p_ctg_gfa_seq_fa_len_circular_1139362_1140063 | -
Deoxyinosine:orthophosphate ribosyltransferase | Phosphate + Deoxyinosine <=> deoxyribose-1-phosphate + HYXN | cytosol | 2.4.2.2, 2.4.2.4 | Rectum_out_p_ctg_gfa_seq_fa_len_circular_1139362_1140063 or Rectum_out_p_ctg_gfa_seq_fa_len_circular_237673_238911 | -
deoxyuridine:orthophosphate 2-deoxy-D-ribosyltransferase | Phosphate + Deoxyuridine <=> Uracil + deoxyribose-1-phosphate | cytosol | 2.4.2.2, 2.4.2.4 | Rectum_out_p_ctg_gfa_seq_fa_len_circular_1139362_1140063 or Rectum_out_p_ctg_gfa_seq_fa_len_circular_237673_238911 | -
purine-nucleoside:phosphate ribosyltransferase | Phosphate + Nebularine <=> Ribose 1-phosphate + Purine | cytosol | 2.4.2.1 | Rectum_out_p_ctg_gfa_seq_fa_len_circular_1139362_1140063 | -
N-Ribosylnicotinamide:orthophosphate ribosyltransferase | Phosphate + N-Ribosylnicotinamide => H+ + Ribose 1-phosphate + Nicotinamide | cytosol | 2.4.2.1 | Rectum_out_p_ctg_gfa_seq_fa_len_circular_1139362_1140063 | -
Nicotinate D-ribonucleoside:orthophosphate ribosyltransferase | Phosphate + Nicotinate D-ribonucleoside => H+ + Ribose 1-phosphate + Niacin | cytosol | 2.4.2.1 | Rectum_out_p_ctg_gfa_seq_fa_len_circular_1139362_1140063 | -
Xanthosine:orthophosphate ribosyltransferase | Phosphate + Xanthosine => Ribose 1-phosphate + XAN | cytosol | 2.4.2.1 | Rectum_out_p_ctg_gfa_seq_fa_len_circular_1139362_1140063 | -

Genes: Rectum_out_p_ctg_gfa_seq_fa_len_circular_1139362_1140063, Rectum_out_p_ctg_gfa_seq_fa_len_circular_237673_238911